One subsystem of Phycisphaera-mikurensis (paromita98/RECONSTRUCTION-OF-GENOME-SCALE-METABOLIC-MODEL), a genome-scale metabolic model of Phycisphaera mikurensis: 4 reactions and 2 genes.

1. (S)-malate:NAD+ oxidoreductase (decarboxylating), EC 1.1.1.38
   NAD + L-Malate => CO2 + Pyruvate + NADH  (cytosol)
   KEGG R00214; MetaNetX MNXR101446

2. oxaloacetate carboxy-lyase (pyruvate-forming), EC 4.1.1.112, 4.1.1.3, 7.2.4.2
   H+ + Oxaloacetate => CO2 + Pyruvate  (cytosol)
   Genes: NC_017080_1_1843150_1844703
   KEGG R00217; MetaNetX MNXR102097

3. Acetaldehyde:NADP+ oxidoreductase, EC 1.2.1.4
   H2O + NADP + Acetaldehyde => 2 H+ + NADPH + Acetate  (cytosol)
   KEGG R00711; MetaNetX MNXR95750

4. 6-Oxohexanoate:NADP oxidoreductase, EC 1.2.1.63
   H2O + NADP + 6-Oxohexanoate <=> 2 H+ + NADPH + Adipate  (cytosol)
   Genes: NC_017080_1_3040676_3042100
   KEGG R05099; MetaNetX MNXR109317

Genes: NC_017080_1_1843150_1844703, NC_017080_1_3040676_3042100

Subsystem: L-carnitine degradation III